Sulfoquinovose metabolism - Nostoc sp. PCC 7524
KEGG pathway nop00566
Organism: Nostoc sp. PCC 7524 (Prokaryotes > Bacteria > Cyanobacteriota > Nostoc)
Derived from the reference map by orthology, which does not show that the pathway is active here.

Sulfoquinovosyldiacylglycerol (SQDG) biosynthesis, glucose-1P => SQDG (module M01048, complete in this genome)
(1) D-Glucose 1-phosphate => UDP-glucose. UTP + D-Glucose 1-phosphate <=> Diphosphate + UDP-glucose (R00289, EC 2.7.7.9). Catalysed by UTP---glucose-1-phosphate uridylyltransferase: Nos7524_3356.
(2) UDP-glucose => UDP-6-sulfoquinovose. UDP-glucose + Sulfite <=> UDP-6-sulfoquinovose + H2O (R05775, EC 3.13.1.1). Catalysed by UDP-sulfoquinovose synthase: Nos7524_0168.
(3) UDP-6-sulfoquinovose + 1,2-Diacyl-sn-glycerol => Sulfoquinovosyldiacylglycerol. UDP-6-sulfoquinovose + 1,2-Diacyl-sn-glycerol <=> Sulfoquinovosyldiacylglycerol + UDP (R06867). Catalysed by sulfoquinovosyltransferase: Nos7524_0169.

Further reactions
  (2R)-3-Sulfolactate <=> 3-Sulfopyruvate. (2R)-3-Sulfolactate + NAD+ <=> 3-Sulfopyruvate + NADH + H+ (R07136, EC 1.1.1.37). Catalysed by malate dehydrogenase: Nos7524_4278.

Modules complete in this genome
  Sulfoquinovosyldiacylglycerol (SQDG) biosynthesis, glucose-1P => SQDG (M01048)
